Histidine metabolism in Campylobacter jejuni subsp. jejuni str. RM3420
Subsystem of 1340842.3 (emmamglass/PATHGENN), a genome-scale metabolic model of Campylobacter jejuni subsp. jejuni str. RM3420. It holds 10 reactions and 13 genes.
The model file names no subsystems; reactions are grouped by the subsystem or pathway that their identifiers have in BiGG, VMH, KEGG or MetaCyc, so a group may be only a fragment of its pathway.
The model names genes by KEGG entries, such as cjj:CJJ81176_1584. These are probably homologs, not this organism's own genes.

1. Phosphoribosyladenosine Triphosphate:Pyrophosphate Phosphoribosyltransferase (rxn19213_c), EC 2.4.2.17
   ATP + PRPP → Phosphoribosyl-ATP + PPi + H+  (cytosol)
   Genes: cjj:CJJ81176_1584

2. Phosphoribosyl-Atp Pyrophosphatase (rxn19898_c), EC 3.6.1.31
   H2O + Phosphoribosyl-ATP → Phosphoribosyl-AMP + PPi + 2 H+  (cytosol)
   Genes: cjj:CJJ81176_1591

3. 1-(5-phospho-D-ribosyl)-AMP 1,6-hydrolase (rxn30697_c), EC 3.5.4.19
   H2O + Phosphoribosyl-AMP ⇌ phosphoribosylformiminoaicar-phosphate  (cytosol)
   Genes: cjj:CJJ81176_1591

4. 1-(5-Phosphoribosyl)-5-[(5-Phosphoribosylamino)Methylideneamino]Imidazole-4-Carboxamide Ketol-Isomerase (rxn20608_c), EC 5.3.1.16
   phosphoribosylformiminoaicar-phosphate ⇌ phosphoribulosylformimino-AICAR-phosphate  (cytosol)
   Genes: cjj:CJJ81176_1588

5. GLUTAMIDOTRANS-RXN (rxn19830_c), EC 2.4.2.-, 4.1.3.-, 4.3.2.10
   phosphoribulosylformimino-AICAR-phosphate + L-Glutamine → D-erythro-imidazol-glycerol-phosphate + AICAR + L-Glutamate + H+  (cytosol)
   Genes: cje:Cj1315c or rsy:RSUY_05230 or cjj:CJJ81176_1587 or cjj:CJJ81176_1590 or cjj:CJJ81176_1331

6. 5-Amino-2-oxopentanoate:2-oxoglutarate aminotransferase (rxn38148_c), EC 2.6.1.9
   imidazole acetol-phosphate + L-Glutamate ⇌ L-histidinol-phosphate + 2-Oxoglutarate  (cytosol)
   Genes: cju:C8J_0294 or cavi:CAV_0303

7. HISTIDPHOS-RXN (rxn30698_c), EC 3.1.3.15
   H2O + L-histidinol-phosphate → Phosphate + L-Histidinol  (cytosol)
   Genes: cjj:CJJ81176_1586

8. Histidinol dehydrogenase (rxn19896_c), EC 1.1.1.23
   L-Histidinol + NAD ⇌ NADH + H+ + L-Histidinal  (cytosol)
   Genes: cjj:CJJ81176_1585 or tpi:TREPR_3204

9. Histidinal dehydrogenase (rxn19892_c), EC 1.1.1.23
   L-Histidinal + H2O + NAD ⇌ L-Histidine + NADH + 2 H+  (cytosol)
   Genes: cjj:CJJ81176_1585 or tpi:TREPR_3204

10. D-erythro-1-(Imidazol-4-yl)glycerol 3-phosphate hydro-lyase (rxn30708_c), EC 4.2.1.19
   D-erythro-imidazol-glycerol-phosphate → H2O + imidazole acetol-phosphate  (cytosol)
   Genes: cjj:CJJ81176_1586